A KEGG organism pathway
Organism: Synechococcus sp. WH 8103 (Prokaryotes > Bacteria > Cyanobacteriota > Synechococcus)
Derived from the reference map by orthology, which does not show that the pathway is active here.

[Reaction sequence 1]
Step 1: Sulfate => Adenylyl sulfate. ATP + Sulfate <=> Diphosphate + Adenylyl sulfate (R00529, EC 2.7.7.4). Catalysed by sulfate adenylyltransferase: sat (SynWH8103_00333).
Step 2: Adenylyl sulfate => 3'-Phosphoadenylyl sulfate. ATP + Adenylyl sulfate <=> ADP + 3'-Phosphoadenylyl sulfate (R00509, EC 2.7.1.25). Catalysed by adenylylsulfate kinase: cysC (SynWH8103_02622).
Step 3: 3'-Phosphoadenylyl sulfate => Sulfite. Thioredoxin + 3'-Phosphoadenylyl sulfate <=> Thioredoxin disulfide + Sulfite + Adenosine 3',5'-bisphosphate (R02021, EC 1.8.4.8). Catalysed by phosphoadenosine phosphosulfate reductase: cysH (SynWH8103_02482).
Step 4: Sulfite => Hydrogen sulfide. Hydrogen sulfide + 6 Oxidized ferredoxin + 3 H2O <=> Sulfite + 6 Reduced ferredoxin + 6 H+ (R00859, EC 1.8.7.1). Catalysed by sulfite reductase (ferredoxin): sir (SynWH8103_01236).

[Further reactions]
Hydrogen sulfide => L-Cysteine. O-Acetyl-L-serine + Hydrogen sulfide <=> L-Cysteine + Acetate (R00897, EC 2.5.1.47). Catalysed by cysteine synthase: cysK (SynWH8103_00771), cysK (SynWH8103_02553).

This pathway is Sulfur cycle - Synechococcus sp. WH 8103.
KEGG pathway synw01320
Class: Pathway map

[Modules complete in this genome]
Cysteine biosynthesis, serine => cysteine (M00021)
Assimilatory sulfate reduction, sulfate => H2S (M00176)
